Purine and Pyrimidine Biosynthesis in an organism or community that the file does not name
Subsystem of GCF_001423055 (apachecolab/GEM-Generation-Pipeline), a genome-scale metabolic model of an organism or community that the file does not name. It holds 21 reactions and 26 genes.
The model file names no subsystems; reactions are grouped by the subsystem or pathway that their identifiers have in BiGG, VMH, KEGG or MetaCyc, so a group may be only a fragment of its pathway.

1. Adenylosuccinate synthase (ADSS), EC 6.3.4.4
   L-Aspartate + GTP + IMP => N6-(1,2-Dicarboxyethyl)-AMP + GDP + 2 H+ + Phosphate  (cytosol)
   Genes: WP_055794202.1

2. Adenylsuccinate lyase (ADSL1r), EC 4.3.2.2
   N6-(1,2-Dicarboxyethyl)-AMP <=> AMP + Fumarate  (cytosol)
   Genes: WP_055785937.1

3. Adenylosuccinate lyase (ADSL2r), EC 4.3.2.2
   (S)-2-[5-Amino-1-(5-phospho-D-ribosyl)imidazole-4-carboxamido]succinate <=> 5-Amino-1-(5-Phospho-D-ribosyl)imidazole-4-carboxamide + Fumarate  (cytosol)
   Genes: WP_055785937.1

4. Phosphoribosylaminoimidazolecarboxamide formyltransferase (AICART), EC 2.1.2.3
   10-Formyltetrahydrofolate + 5-Amino-1-(5-Phospho-D-ribosyl)imidazole-4-carboxamide <=> 5-Formamido-1-(5-phospho-D-ribosyl)imidazole-4-carboxamide + 5,6,7,8-Tetrahydrofolate  (cytosol)
   Genes: WP_055787521.1

5. IMP cyclohydrolase (IMPC), EC 2.1.2.3, 3.5.4.10
   H2O + IMP <=> 5-Formamido-1-(5-phospho-D-ribosyl)imidazole-4-carboxamide  (cytosol)
   Genes: WP_055787521.1

6. Phosphoribosylglycinamide formyltransferase (GARFT), EC 2.1.2.2
   10-Formyltetrahydrofolate + N1-(5-Phospho-D-ribosyl)glycinamide <=> N2-Formyl-N1-(5-phospho-D-ribosyl)glycinamide + H+ + 5,6,7,8-Tetrahydrofolate  (cytosol)
   Genes: WP_055787518.1

7. Phosphoribosylformylglycinamidine synthase (PRFGS), EC 6.3.5.3
   ATP + N2-Formyl-N1-(5-phospho-D-ribosyl)glycinamide + L-Glutamine + H2O => ADP + 2-(Formamido)-N1-(5-phospho-D-ribosyl)acetamidine + L-Glutamate + 2 H+ + Phosphate  (cytosol)
   Genes: WP_055794302.1 or (WP_055794275.1 and WP_055794300.1)

8. Phosphoribosylaminoimidazole synthase (PRAIS), EC 6.3.3.1
   ATP + 2-(Formamido)-N1-(5-phospho-D-ribosyl)acetamidine => ADP + 5-amino-1-(5-phospho-D-ribosyl)imidazole + H+ + Phosphate  (cytosol)
   Genes: WP_055789240.1

9. Aspartate carbamoyltransferase (ASPCT), EC 2.1.3.2
   L-Aspartate + Carbamoyl phosphate => N-Carbamoyl-L-aspartate + H+ + Phosphate  (cytosol)
   Genes: WP_055791805.1

10. Dihydroorotase (DHORTS), EC 3.5.2.3
   (S)-Dihydroorotate + H2O <=> N-Carbamoyl-L-aspartate + H+  (cytosol)
   Genes: WP_055791812.1

11. CTP synthase (glutamine) (CTPS2), EC 6.3.4.2
   ATP + L-Glutamine + H2O + UTP => ADP + CTP + L-Glutamate + 2 H+ + Phosphate  (cytosol)
   Genes: WP_235577287.1

12. Dihydoorotic acid dehydrogenase (quinone8) (DHORD2)
   (S)-Dihydroorotate + Ubiquinone-8 => Orotate + Ubiquinol-8  (cytosol)
   Genes: WP_055791653.1

13. Orotate phosphoribosyltransferase (ORPT), EC 2.4.2.10
   Orotidine 5'-phosphate + Diphosphate <=> Orotate + 5-Phospho-alpha-D-ribose 1-diphosphate  (cytosol)
   Genes: WP_055794176.1

14. Glutamine phosphoribosyldiphosphate amidotransferase (GLUPRT), EC 2.4.2.14
   L-Glutamine + H2O + 5-Phospho-alpha-D-ribose 1-diphosphate => L-Glutamate + Diphosphate + 5-Phospho-beta-D-ribosylamine  (cytosol)
   Genes: WP_055789236.1

15. Phosphoribosylglycinamide synthase (PRAGSr), EC 6.3.4.13
   ATP + Glycine + 5-Phospho-beta-D-ribosylamine <=> ADP + N1-(5-Phospho-D-ribosyl)glycinamide + H+ + Phosphate  (cytosol)
   Genes: WP_055789220.1

16. Dihydoorotic acid dehydrogenase  irreversible (DHORDi), EC 1.3.99.11
   (S)-Dihydroorotate + O2 => Hydrogen peroxide + Orotate  (cytosol)
   Genes: WP_055791653.1

17. IMP dehydrogenase (IMPD), EC 1.1.1.205
   H2O + IMP + Nicotinamide adenine dinucleotide => H+ + Nicotinamide adenine dinucleotide - reduced + Xanthosine 5'-phosphate  (cytosol)
   Genes: WP_055786627.1 or WP_055787447.1 or (WP_055787445.1 and WP_055787447.1 and WP_055788254.1)

18. GMP synthase (GMPS2), EC 6.3.5.2
   ATP + L-Glutamine + H2O + Xanthosine 5'-phosphate => AMP + L-Glutamate + GMP + 2 H+ + Diphosphate  (cytosol)
   Genes: WP_055790391.1 or WP_230671837.1

19. Orotidine-5'-phosphate decarboxylase (OMPDC), EC 4.1.1.23
   H+ + Orotidine 5'-phosphate => CO2 + UMP  (cytosol)
   Genes: WP_055791820.1

20. Phosphoribosylaminoimidazolesuccinocarboxamide synthase (PRASCSi), EC 6.3.2.6
   5-amino-1-(5-phospho-D-ribosyl)imidazole-4-carboxylate + L-Aspartate + ATP => (S)-2-[5-Amino-1-(5-phospho-D-ribosyl)imidazole-4-carboxamido]succinate + ADP + H+ + Phosphate  (cytosol)
   Genes: WP_055789156.1

21. YUMP synthetase (YUMPS)
   Alpha-D-Ribose 5-phosphate + Uracil <=> H2O + Pseudouridine 5 phosphate  (cytosol)
   Genes: WP_055787183.1 or WP_055794630.1 or WP_055795043.1

Genes: WP_055785937.1, WP_055794202.1, WP_055787521.1, WP_055791805.1, WP_235577287.1, WP_055791653.1, WP_055791812.1, WP_055787518.1, WP_055789236.1, WP_055790391.1, WP_230671837.1, WP_055786627.1, WP_055787447.1, WP_055787445.1, WP_055788254.1, WP_055791820.1, WP_055794176.1, WP_055789220.1, WP_055789240.1, WP_055789156.1, WP_055794302.1, WP_055794275.1, WP_055794300.1, WP_055787183.1, WP_055794630.1, WP_055795043.1